One subsystem of GCA_000011065.1 (dienerlab/2026_strain_course), a genome-scale metabolic model of an organism or community that the file does not name: 12 reactions and 1 gene.

1. ATP:2'-deoxy-5-hydroxymethylcytidine-5'-diphosphate phosphotransferase, EC 2.7.4.6
   ATP + 2'-Deoxy-5-hydroxymethylcytidine-5'-diphosphate <-> ADP + 2'-Deoxy-5-hydroxymethylcytidine-5'-triphosphate  (cytosol)
   Genes: AE015928_1_4028

2. ATP:UDP phosphotransferase, EC 2.7.4.6
   ATP + UDP <-> ADP + UTP  (cytosol)
   Genes: AE015928_1_4028

3. ATP:GDP phosphotransferase, EC 2.7.4.6
   ATP + GDP <-> ADP + GTP  (cytosol)
   Genes: AE015928_1_4028

4. ATP:nucleoside-diphosphate phosphotransferase, EC 2.7.4.6
   ATP + NDP <-> ADP + NTP  (cytosol)
   Genes: AE015928_1_4028

5. ATP:CDP phosphotransferase, EC 2.7.4.6
   ATP + CDP <-> ADP + CTP  (cytosol)
   Genes: AE015928_1_4028

6. ATP:IDP phosphotransferase, EC 2.7.4.6
   ATP + IDP <-> ADP + ITP  (cytosol)
   Genes: AE015928_1_4028

7. ATP:dADP phosphotransferase, EC 2.7.4.6
   ATP + dADP <-> ADP + dATP  (cytosol)
   Genes: AE015928_1_4028

8. ATP:dGDP phosphotransferase, EC 2.7.4.6
   ATP + dGDP <-> ADP + dGTP  (cytosol)
   Genes: AE015928_1_4028

9. ATP:dTDP phosphotransferase, EC 2.7.4.6
   ATP + dTDP <-> ADP + TTP  (cytosol)
   Genes: AE015928_1_4028

10. ATP:dCDP phosphotransferase, EC 2.7.4.6
   ATP + dCDP <-> ADP + dCTP  (cytosol)
   Genes: AE015928_1_4028

11. ATP:dUDP phosphotransferase, EC 2.7.4.6
   ATP + dUDP <-> ADP + dUTP  (cytosol)
   Genes: AE015928_1_4028

12. ATP:dIDP phosphotransferase, EC 2.7.4.6
   ATP + dIDP <-> ADP + dITP  (cytosol)
   Genes: AE015928_1_4028

Subsystem: guanosine deoxyribonucleotides de novo biosynthesis I